iAH991_bigg_view (Unsaif/metabolic_modelling_advancements), a genome-scale metabolic model of Bacteroides thetaiotaomicron VPI-5482: subsystems with one or two reactions

- ATP(4-) + Butyrate (n-C4:0) -> ADP + Butanoyl phosphate in the cytosol. Butyrate kinase (EC 2.7.2.7), encoded by BT_2552.
- phosphate + Butanoyl-CoA <-> CoA + Butanoyl phosphate in the cytosol. Phosphate butyryltransferase (EC 2.3.1.19), encoded by BT_2551.
Subsystem: Butanoate Metabolism

- 2-Carboxy-2,5-dihydro-5-oxofuran-2-acetate -> H+ + CO2 + 5-Oxo-4,5-dihydrofuran-2-acetate in the cytosol. 4-carboxymuconolactone decarboxylase (EC 4.1.1.44), encoded by BT_1393.
Subsystem: Benzoate Degradation

- 4 H+ + O2 + 4 Fe2+ -> 2 H2O + 4 Fe3+ in the cytosol. ferroxidase (EC 1.16.3.1), encoded by BT_4715.
Subsystem: Porphyrin and Chlorophyll Metabolism

- L-Glutamate + ATP(4-) + Ammonium -> H+ + phosphate + ADP + L-Glutamine in the cytosol. glutamine synthetase (EC 6.3.1.2), encoded by BT_0453 or BT_0543 or BT_0785 or BT_4339. PMID 2576872.
Subsystem: Glutamate metabolism

- 2 H2O + Ammonium + 6 Ferricytochrome c-553 <-> 8 H+ + 6 Ferrocytochrome c-553 + Nitrite in the cytosol. Cytochrome c nitrite reductase (EC 1.7.2.2), encoded by BT_1417.
Subsystem: Nitrogen Metabolism